B_producta (DriesClose/Validation-PaRMMoSaHN): dopamine degradation
Organism: an organism or community that the file does not name
42 reactions and 5 genes.

1. 2,5-dioxopentanoate:NADP+ 5-oxidoreductase, EC 1.2.1.3, 1.1.1.70
   H2O + NADP + 2,5-Dioxopentanoate ⇌ 2 H+ + 2-Oxoglutarate + NADPH  (cytosol)
   Genes: OCPOBL_10960 or OCPOBL_13455

2. Acetaldehyde:NAD+ oxidoreductase, EC 1.2.1.3, 1.1.1.70
   H2O + NAD + Acetaldehyde → 2 H+ + NADH + Acetate  (cytosol)
   Genes: OCPOBL_10960 or OCPOBL_13455

3. 3-aminopropanal:NAD+ oxidoreductase, EC 1.2.1.3, 1.1.1.70
   2 H+ + NADH + beta-Alanine ⇌ H2O + NAD + 3-Aminopropanal  (cytosol)
   Genes: OCPOBL_10960 or OCPOBL_13455

4. D-Glyceraldehyde:NAD+ oxidoreductase, EC 1.2.1.3, 1.1.1.70
   H2O + NAD + D-Glyceraldehyde → 2 H+ + NADH + Glycerate  (cytosol)
   Genes: OCPOBL_10960 or OCPOBL_13455

5. 4-Aminobutyraldehyde:NAD+ oxidoreductase, EC 1.2.1.3, 1.1.1.70
   H2O + NADP + 4-Aminobutanal → 2 H+ + NADPH + GABA  (cytosol)
   Genes: OCPOBL_10960 or OCPOBL_13455

6. Tryptamine:oxygen oxidoreductase(deaminating)(flavin-containing), EC 1.4.3.4, 1.4.3.9
   H2O + O2 + Tryptamine → H2O2 + NH3 + Indoleacetaldehyde  (cytosol)
   Genes: OCPOBL_01345 or OCPOBL_01800

7. Indole-3-acetaldehyde:NAD+ oxidoreductase, EC 1.2.1.3, 1.1.1.70
   H2O + NAD + Indoleacetaldehyde ⇌ 2 H+ + NADH + Indoleacetate  (cytosol)
   Genes: OCPOBL_10960 or OCPOBL_13455

8. Tyramine:oxygen oxidoreductase(deaminating)(flavin-containing), EC 1.4.3.4, 1.4.3.9
   H2O + O2 + Tyramine → H2O2 + NH3 + 4-Hydroxyphenylacetaldehyde  (cytosol)
   Genes: OCPOBL_01345 or OCPOBL_01800

9. Aminoacetone:oxygen oxidoreductase(deaminating)(flavin-containing), EC 1.4.3.4, 1.4.3.9
   H2O + O2 + Aminoacetone → H2O2 + NH3 + 2-Oxopropanal  (cytosol)
   Genes: OCPOBL_01345 or OCPOBL_01800

10. 4-[(1R)-2-Amino-1-hydroxyethyl]-1,2-benzenediol:oxygen oxidoreductase(deaminating)(flavin-containing), EC 1.4.3.4, 1.4.3.9
   H2O + O2 + Arterenol → H2O2 + NH3 + 3,4-Dihydroxymandelaldehyde  (cytosol)
   Genes: OCPOBL_01345 or OCPOBL_01800

11. 3,4-Dihydroxymandelaldehyde:NAD+ oxidoreductase, EC 1.2.1.3, 1.1.1.70
   H2O + NAD + 3,4-Dihydroxymandelaldehyde ⇌ 2 H+ + NADH + Dihydroxymandelic acid  (cytosol)
   Genes: OCPOBL_10960 or OCPOBL_13455

12. 4-aminobutanal:NAD+ 1-oxidoreductase, EC 1.2.1.3, 1.1.1.70
   H2O + NAD + 4-Aminobutanal → 2 H+ + NADH + GABA  (cytosol)
   Genes: OCPOBL_10960 or OCPOBL_13455

13. Phenethylamine:oxygen oxidoreductase (deaminating), EC 1.4.3.4, 1.4.3.9
   H2O + O2 + Phenethylamine → H2O2 + NH3 + alpha-Tolualdehyde  (cytosol)
   Genes: OCPOBL_01345 or OCPOBL_01800

14. 5-Hydroxytryptamine:oxygen oxidoreductase(deaminating)(flavin-containing), EC 1.4.3.4, 1.4.3.9
   H2O + O2 + Serotonin → H2O2 + NH3 + 5-Hydroxyindoleacetaldehyde  (cytosol)
   Genes: OCPOBL_01345 or OCPOBL_01800

15. 5-Hydroxyindoleacetaldehyde:NAD+ oxidoreductase, EC 1.2.1.3, 1.1.1.70
   H2O + NAD + 5-Hydroxyindoleacetaldehyde ⇌ 2 H+ + NADH + 5-Hydroxyindoleacetate  (cytosol)
   Genes: OCPOBL_10960 or OCPOBL_13455

16. 4-[(1R)-1-Hydroxy-2-(methylamino)ethyl]-1,2-benzenediol:oxygen oxidoreductase(deaminating)(flavin-containing), EC 1.4.3.4, 1.4.3.9
   H2O + O2 + L-Adrenaline → H2O2 + Methanamine + 3,4-Dihydroxymandelaldehyde  (cytosol)
   Genes: OCPOBL_01345 or OCPOBL_01800

17. 2-Propyn-1-al:NAD+ oxidoreductase, EC 1.2.1.3, 1.1.1.70
   H2O + NAD + 2-Propyn-1-al ⇌ 2 H+ + NADH + Propynoate  (cytosol)
   Genes: OCPOBL_10960 or OCPOBL_13455

18. D-Glucuronolactone:NAD+ oxidoreductase, EC 1.2.1.3, 1.1.1.70
   2 H2O + NAD + Glucurone → 3 H+ + NADH + D-Glucarate  (cytosol)
   Genes: OCPOBL_10960 or OCPOBL_13455

19. 4-Trimethylammoniobutanal:NAD+ 1-oxidoreductase, EC 1.2.1.3, 1.1.1.70
   H2O + NAD + 4-Trimethylammoniobutanal ⇌ 2 H+ + NADH + gamma-butyrobetaine  (cytosol)
   Genes: OCPOBL_10960 or OCPOBL_13455

20. (S)-Methylmalonate semialdehyde:NAD+ oxidoreductase, EC 1.2.1.3, 1.1.1.70
   H2O + NAD + 3-Oxo-2-methylpropanoate ⇌ 2 H+ + NADH + Methylmalonate  (cytosol)
   Genes: OCPOBL_10960 or OCPOBL_13455

21. N-Acetylputrescine:oxygen oxidoreductase(deaminating)(flavin-containing), EC 1.4.3.4, 1.4.3.9
   H2O + O2 + N-Acetylputrescine → H2O2 + NH3 + N4-Acetylaminobutanal  (cytosol)
   Genes: OCPOBL_01345 or OCPOBL_01800

22. N4-Acetylaminobutanal:NAD+ oxidoreductase, EC 1.2.1.3, 1.1.1.70
   H2O + NAD + N4-Acetylaminobutanal ⇌ 2 H+ + NADH + 4-Acetamidobutanoate  (cytosol)
   Genes: OCPOBL_10960 or OCPOBL_13455

23. Imidazole acetaldehyde:NAD+ oxidoreductase, EC 1.2.1.3, 1.1.1.70
   H2O + NAD + Imidazole acetaldehyde ⇌ 2 H+ + NADH + 4-Imidazoleacetate  (cytosol)
   Genes: OCPOBL_10960 or OCPOBL_13455

24. 4-(2-Aminoethyl)-1,2-benzenediol:oxygen oxidoreductase(deaminating)(flavin-containing), EC 1.4.3.4, 1.4.3.9
   H2O + O2 + Dopamine → H2O2 + NH3 + Protocatechuatealdehyde  (cytosol)
   Genes: OCPOBL_01345 or OCPOBL_01800

25. 3,4-Dihydroxyphenylacetaldehyde:NAD+ oxidoreductase, EC 1.2.1.3, 1.1.1.70
   H2O + NAD + Protocatechuatealdehyde ⇌ 2 H+ + NADH + Homoprotocatechuate  (cytosol)
   Genes: OCPOBL_10960 or OCPOBL_13455

26. 3alpha,7alpha-Dihydroxy-5beta-cholestan-26-al:NAD+ oxidoreductase, EC 1.2.1.3, 1.1.1.70
   H2O + NAD + 3alpha,7alpha-Dihydroxy-5beta-cholestan-26-al ⇌ 2 H+ + NADH + 3alpha,7alpha-Dihydroxy-5beta-cholestanate  (cytosol)
   Genes: OCPOBL_10960 or OCPOBL_13455

27. N-Methylhistamine:oxygen oxidoreductase (deaminating) (copper-containing), EC 1.4.3.4, 1.4.3.9
   H2O + O2 + 3-Methylhistamine → H2O2 + NH3 + Methylimidazoleacetaldehyde  (cytosol)
   Genes: OCPOBL_01345 or OCPOBL_01800

28. 3-Methoxytyramine:oxygen oxidoreductase (deaminating) (copper-containing), EC 1.4.3.4, 1.4.3.9
   H2O + O2 + 3-Methoxytyramine → H2O2 + NH3 + 3-Methoxy-4-hydroxyphenylacetaldehyde  (cytosol)
   Genes: OCPOBL_01345 or OCPOBL_01800

29. L-Normetanephrine:oxygen oxidoreductase (deaminating) (copper-containing), EC 1.4.3.4, 1.4.3.9
   H2O + O2 + L-Normetanephrine → H2O2 + NH3 + 3-Methoxy-4-hydroxyphenylglycolaldehyde  (cytosol)
   Genes: OCPOBL_01345 or OCPOBL_01800

30. 3-Methoxy-4-hydroxyphenylglycolaldehyde:NAD+ oxidoreductase, EC 1.2.1.3, 1.1.1.70
   H2O + NAD + 3-Methoxy-4-hydroxyphenylglycolaldehyde ⇌ 2 H+ + NADH + Vanillylmandelic acid  (cytosol)
   Genes: OCPOBL_10960 or OCPOBL_13455

31. L-Metanephrine:oxygen oxidoreductase (deaminating) (flavin-containing), EC 1.4.3.4, 1.4.3.9
   H2O + O2 + L-Metanephrine → H2O2 + Methanamine + 3-Methoxy-4-hydroxyphenylglycolaldehyde  (cytosol)
   Genes: OCPOBL_01345 or OCPOBL_01800

32. 3-Hydroxykynurenamine:oxygen oxidoreductase(deaminating)(flavin-containing), EC 1.4.3.4, 1.4.3.9
   O2 + 3-Hydroxykynurenamine → H2O2 + NH3 + Quinoline-4,8-diol  (cytosol)
   Genes: OCPOBL_01345 or OCPOBL_01800

33. 5-Hydroxykynurenamine:oxygen oxidoreductase(deaminating)(flavin-containing), EC 1.4.3.4, 1.4.3.9
   O2 + 5-Hydroxykynurenamine → H2O2 + NH3 + Quinoline-4,6-diol  (cytosol)
   Genes: OCPOBL_01345 or OCPOBL_01800

34. Chloroacetaldehyde:NAD+ oxidoreductase, EC 1.2.1.3, 1.1.1.70
   H2O + NAD + 2-Chloroethanal ⇌ 2 H+ + NADH + Chloroacetic acid  (cytosol)
   Genes: OCPOBL_10960 or OCPOBL_13455

35. Aldehyde:NAD+ oxidoreductase, EC 1.2.1.3, 1.1.1.70
   H2O + NAD + Perillaldehyde ⇌ 2 H+ + NADH + Perillic acid  (cytosol)
   Genes: OCPOBL_10960 or OCPOBL_13455

36. 3'-Phosphoadenylylsulfate:phenol sulfotransferase, EC 2.8.2.1
   3-phosphoadenylylsulfate + Phenol → H+ + Adenosine 3-5-bisphosphate + Arylsulfate  (cytosol)
   Genes: OCPOBL_21180

37. 1-octanal dehydrogenase (NAD+), EC 1.2.1.3, 1.1.1.70
   H2O + NAD + octanal ⇌ 2 H+ + NADH + octanoate  (cytosol)
   Genes: OCPOBL_10960 or OCPOBL_13455

38. fatty aldehyde dehydrogenase, EC 1.2.1.3, 1.1.1.70
   H2O + NAD + 1-Octanal ⇌ 2 H+ + NADH + octanoate  (cytosol)
   Genes: OCPOBL_10960 or OCPOBL_13455

39. didemethylcitalopram:oxygen oxidoreductase(deaminating)(flavin-containing), EC 1.4.3.4, 1.4.3.9
   H2O + O2 + Didemethylcitalopram → H2O2 + NH3 + Citalopram aldehyde  (cytosol)
   Genes: OCPOBL_01345 or OCPOBL_01800

40. Citalopram:oxygen oxidoreductase(deaminating)(flavin-containing), EC 1.4.3.4, 1.4.3.9
   H2O + O2 + Citalopram → H2O2 + (CH3)2NH + Citalopram aldehyde  (cytosol)
   Genes: OCPOBL_01345 or OCPOBL_01800

41. Demethylcitalopram:oxygen oxidoreductase(deaminating)(flavin-containing), EC 1.4.3.4, 1.4.3.9
   H2O + O2 + Demethylcitalopram → H2O2 + Methanamine + Citalopram aldehyde  (cytosol)
   Genes: OCPOBL_01345 or OCPOBL_01800

42. 3-Butyn-1-al:NAD+ oxidoreductase, EC 1.2.1.3, 1.1.1.70
   H2O + NAD + 3-Butyn-1-al ⇌ 2 H+ + NADH + 3-Butynoate  (cytosol)
   Genes: OCPOBL_10960 or OCPOBL_13455